Path2Models BMID000000141959: Benzoate degradation
Organism: Hyphomonas neptunium (strain ATCC 15444)
9 reactions and 34 genes.
The model assigns no subsystems; reactions are grouped by the KEGG pathway of their KEGG reaction, so a group may be only a fragment of its pathway. Arrows are two-way because the pipeline did not curate directions.

- H2O + crotonoyl-CoA(4-) <-> (S)-3-hydroxybutanoyl-CoA(4-) in the intracellular. (S)-3-Hydroxybutanoyl-CoA hydro-lyase (EC 4.2.1.-, 4.2.1.116, 4.2.1.17, 4.2.1.55), encoded by HNE_0672 or HNE_0907 or HNE_0981 or HNE_2777 or HNE_3284 or MetaCyc_GI69_907_MONOMER or MetaCyc_GI69_937_MONOMER or MetaCyc_GI69_981_MONOMER or MetaCyc_GI69_1107_MONOMER or MetaCyc_GI69_1182_MONOMER or MetaCyc_GI69_1282_MONOMER or MetaCyc_GI69_2017_MONOMER or MetaCyc_GI69_2167_MONOMER or MetaCyc_GI69_2444_MONOMER or MetaCyc_GI69_2750_MONOMER or MetaCyc_GI69_2778_MONOMER or MetaCyc_GI69_3285_MONOMER.
- H(+) + acetoacetyl-CoA(4-) + NADPH <-> (S)-3-hydroxybutanoyl-CoA(4-) + NADP(+) in the intracellular. (S)-3-Hydroxybutanoyl-CoA:NADP+ oxidoreductase (EC 1.1.1.157, 1.1.1.35), encoded by HNE_3469 or HNE_0672.
- CoA + acetoacetyl-CoA(4-) <-> 2 acetyl-CoA(4-) in the intracellular. Acetyl-CoA:acetyl-CoA C-acetyltransferase (EC 2.3.1.16, 2.3.1.9), encoded by HNE_0671 or HNE_0758 or HNE_0959 or HNE_0984 or HNE_2706 or HNE_3065 or HNE_3133.
- CoA + 3-oxopimeloyl-CoA(5-) <-> acetyl-CoA(4-) + glutaryl-CoA(5-) in the intracellular. R05586 (EC 2.3.1.-), encoded by HNE_0336 or HNE_2072.
- H(+) + NADH(2-) + acetyl-CoA(4-) <-> CoA + acetaldehyde + NAD(+) in the intracellular. acetaldehyde:NAD+ oxidoreductase (CoA-acetylating) (EC 1.2.1.10), encoded by MetaCyc_GI69_1108_MONOMER or MetaCyc_GI69_2220_MONOMER or MetaCyc_GI69_2336_MONOMER or MetaCyc_GI69_2501_MONOMER or MetaCyc_GI69_3110_MONOMER.
- H(+) + NADH(2-) + benzene + dioxygen <-> cis-1,2-dihydrobenzene-1,2-diol + NAD(+) in the intracellular. benzene,NADH:oxygene 1,2-oxidoreductase (EC 1.14.12.3), encoded by HNE_1888.
- 2-Hydroxymuconate semialdehyde + H2O + NAD(+) <-> H(+) + NADH(2-) + (3E)-2-oxohex-3-enedioate in the intracellular. 2-Hydroxymuconate semialdehyde:NAD+ 6-oxidoreductase (EC 1.2.1.-, 1.2.1.32, 1.2.1.85), encoded by MetaCyc_GI69_3110_MONOMER.
- H(+) + (3E)-2-oxohex-3-enedioate <-> CO(2) + 2-Hydroxy-2,4-pentadienoate in the intracellular. 4-Oxalocrotonate carboxy-lyase (EC 4.1.1.77), no gene assigned.
- H(+) + 2-(carboxylatomethyl)-5-oxo-2,5-dihydro-2-furoate(2-) <-> CO(2) + 5-oxo-4,5-dihydro-2-furylacetate in the intracellular. 4-Carboxymuconolactone carboxy-lyase (EC 4.1.1.44), encoded by HNE_0019.

Genes: HNE_0672, HNE_0907, HNE_0981, HNE_2777, HNE_3284, MetaCyc_GI69_907_MONOMER, MetaCyc_GI69_937_MONOMER, MetaCyc_GI69_981_MONOMER, MetaCyc_GI69_1107_MONOMER, MetaCyc_GI69_1182_MONOMER, MetaCyc_GI69_1282_MONOMER, MetaCyc_GI69_2017_MONOMER, MetaCyc_GI69_2167_MONOMER, MetaCyc_GI69_2444_MONOMER, MetaCyc_GI69_2750_MONOMER, MetaCyc_GI69_2778_MONOMER, MetaCyc_GI69_3285_MONOMER, HNE_0671, HNE_0758, HNE_0959, HNE_0984, HNE_2706, HNE_3065, HNE_3133, HNE_1888, HNE_0019, HNE_0336, HNE_2072, HNE_3469, MetaCyc_GI69_1108_MONOMER, MetaCyc_GI69_2220_MONOMER, MetaCyc_GI69_2336_MONOMER, MetaCyc_GI69_2501_MONOMER, MetaCyc_GI69_3110_MONOMER